EC_HMR_wBiomass (SysBioChalmers/EnzymeConstrained_humanModels): Transport, peroxisomal
Organism: Homo sapiens
191 reactions and 14 genes.
The model file names no subsystems; reactions are grouped by the subsystem or pathway that their identifiers have in BiGG, VMH, KEGG or MetaCyc, so a group may be only a fragment of its pathway.

1. HMR 3478
   phytanic acid [cytosol] → phytanic acid [peroxisome]

2. HMR_1702
   25(R)DHCA-CoA [endoplasmic reticulum] + 2 ATP [endoplasmic reticulum] + 2 H2O [endoplasmic reticulum] → 25(R)DHCA-CoA [peroxisome] + 2 ADP [endoplasmic reticulum] + 2 Pi [endoplasmic reticulum]

3. (reversible)
   25(R)DHCA-CoA [peroxisome] → 25(R)DHCA-CoA [cytosol]

4. HMR 1701
   25(R)DHCA-CoA [cytosol] → 25(R)DHCA-CoA [peroxisome]

5. HMR 1758
   25(R)TetraHCA-CoA [cytosol] → 25(R)TetraHCA-CoA [peroxisome]

6. HMR 1759
   3,7,24THCA-CoA [cytosol] → 3,7,24THCA-CoA [peroxisome]

7. HMR_9014
   GSH [cytosol] → GSH [peroxisome]

8. HMR_0707
   GO3P [peroxisome] → GO3P [cytosol]

9. HMR_1268
   10,11-dihydro-LTB4-CoA [cytosol] → 10,11-dihydro-LTB4-CoA [peroxisome]

10. HMR_1286
   leukotriene E4 [cytosol] → leukotriene E4 [peroxisome]

11. HMR_3020
   (15Z)-tetracosenoyl-CoA [cytosol] → (15Z)-tetracosenoyl-CoA [peroxisome]
   Genes: ABCD1

12. HMR 3023
   hexacosenoyl-CoA [cytosol] → hexacosenoyl-CoA [peroxisome]
   Genes: ABCD1

13. HMR_3473
   AMP [peroxisome] + ATP [cytosol] → AMP [cytosol] + ATP [peroxisome]
   Genes: SLC25A17

14. HMR_3947
   H2O2 [cytosol] → H2O2 [peroxisome]

15. HMR_4890
   H2O [cytosol] → H2O [peroxisome]

16. HMR_4900
   O2 [cytosol] → O2 [peroxisome]

17. HMR_4908
   ADP [cytosol] + ATP [peroxisome] → ADP [peroxisome] + ATP [cytosol]

18. HMR_4915
   CoA [cytosol] → CoA [peroxisome]

19. HMR_4924
   CO2 [cytosol] → CO2 [peroxisome]

20. HMR_5344
   H+ [cytosol] + Pi [cytosol] → H+ [peroxisome] + Pi [peroxisome]

21. HMR_5346
   PPi [cytosol] → PPi [peroxisome]

22. HMR_5453
   Na+ [cytosol] → Na+ [peroxisome]

23. HMR_7646
   D-alanine [cytosol] → D-alanine [peroxisome]
   Genes: SLC36A1

24. HMR_7705
   glycolate [cytosol] → glycolate [peroxisome]

25. HMR_7771
   NAD+ [peroxisome] → NAD+ [cytosol]

26. HMR_7775
   NADH [cytosol] → NADH [peroxisome]

27. HMR_7777
   NADP+ [peroxisome] → NADP+ [cytosol]

28. HMR_7779
   NADPH [cytosol] → NADPH [peroxisome]

29. HMR_7782
   ADP [cytosol] → ADP [peroxisome]

30. HMR_7783
   AMP [cytosol] → AMP [peroxisome]

31. HMR_7785
   ATP [cytosol] → ATP [peroxisome]

32. HMR_7788
   FADH2 [cytosol] → FADH2 [peroxisome]

33. HMR_7790
   FAD [cytosol] → FAD [peroxisome]

34. HMR_8016
   lysine [cytosol] → lysine [peroxisome]

35. HMR_8754
   hypoxanthine [cytosol] → hypoxanthine [peroxisome]

36. HMR_8860
   urate [peroxisome] → urate [cytosol]

37. HMR_8926
   NH3 [cytosol] → NH3 [peroxisome]

38. HMR_9678
   palmitate [peroxisome] → palmitate [cytosol]

39. (reversible)
   H2O2 [peroxisome] → H2O2 [cytosol]

40. (reversible)
   H2O [peroxisome] → H2O [cytosol]

41. (reversible)
   O2 [peroxisome] → O2 [cytosol]

42. (reversible)
   ADP [peroxisome] + ATP [cytosol] → ADP [cytosol] + ATP [peroxisome]

43. (reversible)
   CoA [peroxisome] → CoA [cytosol]

44. (reversible)
   CO2 [peroxisome] → CO2 [cytosol]

45. (reversible)
   H+ [peroxisome] + Pi [peroxisome] → H+ [cytosol] + Pi [cytosol]

46. (reversible)
   PPi [peroxisome] → PPi [cytosol]

47. (reversible)
   Na+ [peroxisome] → Na+ [cytosol]

48. (reversible)
   ADP [peroxisome] → ADP [cytosol]

49. (reversible)
   AMP [peroxisome] → AMP [cytosol]

50. (reversible)
   ATP [peroxisome] → ATP [cytosol]

51. (reversible)
   FADH2 [peroxisome] → FADH2 [cytosol]

52. (reversible)
   FAD [peroxisome] → FAD [cytosol]

53. (reversible)
   NH3 [peroxisome] → NH3 [cytosol]

54. HMR_2514
   (4Z,7Z,10Z,13Z,16Z,19Z)-docosahexaenoyl-CoA [cytosol] → (4Z,7Z,10Z,13Z,16Z,19Z)-docosahexaenoyl-CoA [peroxisome]

55. (reversible)
   (4Z,7Z,10Z,13Z,16Z,19Z)-docosahexaenoyl-CoA [peroxisome] → (4Z,7Z,10Z,13Z,16Z,19Z)-docosahexaenoyl-CoA [cytosol]

56. HMR_2412
   (4Z,7Z,10Z,13Z,16Z)-docosapentaenoyl-CoA [cytosol] → (4Z,7Z,10Z,13Z,16Z)-docosapentaenoyl-CoA [peroxisome]

57. (reversible)
   (4Z,7Z,10Z,13Z,16Z)-docosapentaenoyl-CoA [peroxisome] → (4Z,7Z,10Z,13Z,16Z)-docosapentaenoyl-CoA [cytosol]

58. HMR 3106
   acetyl-CoA [cytosol] → acetyl-CoA [peroxisome]

59. (reversible)
   acetyl-CoA [peroxisome] → acetyl-CoA [cytosol]

60. HMR_3481
   phytanoyl-CoA [cytosol] → phytanoyl-CoA [peroxisome]

61. (reversible)
   phytanoyl-CoA [peroxisome] → phytanoyl-CoA [cytosol]

62. HMR_3517
   4(R),8-dimethyl-nonanoyl-CoA [cytosol] → 4(R),8-dimethyl-nonanoyl-CoA [peroxisome]

63. (reversible)
   4(R),8-dimethyl-nonanoyl-CoA [peroxisome] → 4(R),8-dimethyl-nonanoyl-CoA [cytosol]

64. HMR_1622
   3alpha,7alpha,12alpha-trihydroxy-5beta-cholestanate [cytosol] + ATP [cytosol] + H2O [cytosol] → 3alpha,7alpha,12alpha-trihydroxy-5beta-cholestanate [peroxisome] + ADP [cytosol] + Pi [cytosol]

65. (reversible)
   3alpha,7alpha,12alpha-trihydroxy-5beta-cholestanate [peroxisome] → 3alpha,7alpha,12alpha-trihydroxy-5beta-cholestanate [cytosol]

66. HMR 1623
   3alpha,7alpha,12alpha-trihydroxy-5beta-cholestanate [cytosol] → 3alpha,7alpha,12alpha-trihydroxy-5beta-cholestanate [peroxisome]

67. HMR_1656
   choloyl-CoA [cytosol] → choloyl-CoA [peroxisome]

68. (reversible)
   choloyl-CoA [peroxisome] → choloyl-CoA [cytosol]

69. HMR_1696
   3alpha,7alpha-dihydroxy-5beta-cholestanate [cytosol] + ATP [cytosol] + H2O [cytosol] → 3alpha,7alpha-dihydroxy-5beta-cholestanate [peroxisome] + ADP [cytosol] + Pi [cytosol]

70. (reversible)
   3alpha,7alpha-dihydroxy-5beta-cholestanate [peroxisome] + ADP [cytosol] + Pi [cytosol] → 3alpha,7alpha-dihydroxy-5beta-cholestanate [cytosol] + ATP [cytosol] + H2O [cytosol]

71. HMR_1717
   chenodeoxycholoyl-CoA [cytosol] → chenodeoxycholoyl-CoA [peroxisome]

72. (reversible)
   chenodeoxycholoyl-CoA [peroxisome] → chenodeoxycholoyl-CoA [cytosol]

73. HMR_1836
   deoxycholoyl-CoA [cytosol] → deoxycholoyl-CoA [peroxisome]

74. (reversible)
   deoxycholoyl-CoA [peroxisome] → deoxycholoyl-CoA [cytosol]

75. HMR_0713
   AKG [cytosol] + isocitrate [peroxisome] → AKG [peroxisome] + isocitrate [cytosol]
   Genes: HIF1A

76. (reversible)
   AKG [peroxisome] → AKG [cytosol]

77. HMR_7797
   AKG [cytosol] → AKG [peroxisome]

78. HMR_6986
   isocitrate [cytosol] → isocitrate [peroxisome]

79. (reversible)
   isocitrate [peroxisome] → isocitrate [cytosol]

80. HMR 1104
   leukotriene B4 [cytosol] → leukotriene B4 [peroxisome]

81. (reversible)
   leukotriene B4 [peroxisome] → leukotriene B4 [cytosol]

82. HMR 1135
   20-COOH-LTB4 [cytosol] → 20-COOH-LTB4 [peroxisome]

83. (reversible)
   20-COOH-LTB4 [peroxisome] → 20-COOH-LTB4 [cytosol]

84. HMR_1144
   5-oxo-6-trans-LTB4 [cytosol] → 5-oxo-6-trans-LTB4 [peroxisome]

85. (reversible)
   5-oxo-6-trans-LTB4 [peroxisome] → 5-oxo-6-trans-LTB4 [cytosol]

86. HMR_1172
   3-oxo-10(R)-hydroxy-octadeca-(6E,8E,12Z)-trienoate [cytosol] → 3-oxo-10(R)-hydroxy-octadeca-(6E,8E,12Z)-trienoate [peroxisome]

87. (reversible)
   3-oxo-10(R)-hydroxy-octadeca-(6E,8E,12Z)-trienoate [peroxisome] → 3-oxo-10(R)-hydroxy-octadeca-(6E,8E,12Z)-trienoate [cytosol]

88. HMR_1188
   5-oxo-(6E)-12-epi-LTB4 [cytosol] → 5-oxo-(6E)-12-epi-LTB4 [peroxisome]

89. (reversible)
   5-oxo-(6E)-12-epi-LTB4 [peroxisome] → 5-oxo-(6E)-12-epi-LTB4 [cytosol]

90. HMR_1214
   3-oxo-10(S)-hydroxy-octadeca-(6E,8E,12Z)-trienoate [cytosol] → 3-oxo-10(S)-hydroxy-octadeca-(6E,8E,12Z)-trienoate [peroxisome]

91. (reversible)
   3-oxo-10(S)-hydroxy-octadeca-(6E,8E,12Z)-trienoate [peroxisome] → 3-oxo-10(S)-hydroxy-octadeca-(6E,8E,12Z)-trienoate [cytosol]

92. HMR 1242
   20-COOH-10,11-dihydro-LTB4 [cytosol] → 20-COOH-10,11-dihydro-LTB4 [peroxisome]

93. (reversible)
   20-COOH-10,11-dihydro-LTB4 [peroxisome] → 20-COOH-10,11-dihydro-LTB4 [cytosol]

94. HMR 1283
   10,11-dihydro-12-epi-LTB4 [cytosol] → 10,11-dihydro-12-epi-LTB4 [peroxisome]

95. (reversible)
   10,11-dihydro-12-epi-LTB4 [peroxisome] → 10,11-dihydro-12-epi-LTB4 [cytosol]

96. HMR_1443
   (R)-mevalonate [cytosol] → (R)-mevalonate [peroxisome]

97. (reversible)
   (R)-mevalonate [peroxisome] → (R)-mevalonate [cytosol]

98. HMR_2067
   estrone-2,3-quinone [cytosol] → estrone-2,3-quinone [peroxisome]

99. (reversible)
   estrone-2,3-quinone [peroxisome] → estrone-2,3-quinone [cytosol]

100. HMR_2082
   estrone-3,4-quinone [cytosol] → estrone-3,4-quinone [peroxisome]

101. (reversible)
   estrone-3,4-quinone [peroxisome] → estrone-3,4-quinone [cytosol]

102. HMR_2093
   17beta-estradiol-3,4-quinone [cytosol] → 17beta-estradiol-3,4-quinone [peroxisome]

103. (reversible)
   17beta-estradiol-3,4-quinone [peroxisome] → 17beta-estradiol-3,4-quinone [cytosol]

104. HMR_2104
   17beta-estradiol-2,3-quinone [cytosol] → 17beta-estradiol-2,3-quinone [peroxisome]

105. (reversible)
   17beta-estradiol-2,3-quinone [peroxisome] → 17beta-estradiol-2,3-quinone [cytosol]

106. HMR_2407
   (6Z,9Z,12Z,15Z,18Z)-tetracosapentaenoyl-CoA [cytosol] → (6Z,9Z,12Z,15Z,18Z)-tetracosapentaenoyl-CoA [peroxisome]
   Genes: ABCD1

107. (reversible)
   (6Z,9Z,12Z,15Z,18Z)-tetracosapentaenoyl-CoA [peroxisome] → (6Z,9Z,12Z,15Z,18Z)-tetracosapentaenoyl-CoA [cytosol]
   Genes: ABCD1

108. HMR_2509
   (6Z,9Z,12Z,15Z,18Z,21Z)-tetracosahexaenoyl-CoA [cytosol] → (6Z,9Z,12Z,15Z,18Z,21Z)-tetracosahexaenoyl-CoA [peroxisome]
   Genes: ABCD1

109. (reversible)
   (6Z,9Z,12Z,15Z,18Z,21Z)-tetracosahexaenoyl-CoA [peroxisome] → (6Z,9Z,12Z,15Z,18Z,21Z)-tetracosahexaenoyl-CoA [cytosol]
   Genes: ABCD1

110. HMR_2547
   5-oxo-EPE [cytosol] → 5-oxo-EPE [peroxisome]

111. (reversible)
   5-oxo-EPE [peroxisome] → 5-oxo-EPE [cytosol]

112. HMR_2575
   EPA [cytosol] → EPA [peroxisome]

113. (reversible)
   EPA [peroxisome] → EPA [cytosol]

114. HMR_3007
   H+ [cytosol] + L-lactate [cytosol] → H+ [peroxisome] + L-lactate [peroxisome]
   Genes: SLC16A1

115. (reversible)
   H+ [peroxisome] + L-lactate [peroxisome] → H+ [cytosol] + L-lactate [cytosol]
   Genes: SLC16A1

116. HMR 3018
   tricosanoyl-CoA [cytosol] → tricosanoyl-CoA [peroxisome]
   Genes: ABCD1

117. (reversible)
   tricosanoyl-CoA [peroxisome] → tricosanoyl-CoA [cytosol]
   Genes: ABCD1

118. HMR_3019
   tetracosanoyl-CoA [cytosol] → tetracosanoyl-CoA [peroxisome]
   Genes: ABCD1

119. (reversible)
   tetracosanoyl-CoA [peroxisome] → tetracosanoyl-CoA [cytosol]
   Genes: ABCD1

120. HMR 3021
   12,15,18,21-tetracosatetraenoyl-CoA [cytosol] → 12,15,18,21-tetracosatetraenoyl-CoA [peroxisome]
   Genes: ABCD1

121. (reversible)
   12,15,18,21-tetracosatetraenoyl-CoA [peroxisome] → 12,15,18,21-tetracosatetraenoyl-CoA [cytosol]
   Genes: ABCD1

122. HMR_3022
   hexacosanoyl-CoA [cytosol] → hexacosanoyl-CoA [peroxisome]
   Genes: ABCD1

123. (reversible)
   hexacosanoyl-CoA [peroxisome] → hexacosanoyl-CoA [cytosol]
   Genes: ABCD1

124. HMR_3024
   (9Z,12Z,15Z,18Z,21Z)-tetracosapentaenoyl-CoA [cytosol] → (9Z,12Z,15Z,18Z,21Z)-tetracosapentaenoyl-CoA [peroxisome]
   Genes: ABCD1

125. (reversible)
   (9Z,12Z,15Z,18Z,21Z)-tetracosapentaenoyl-CoA [peroxisome] → (9Z,12Z,15Z,18Z,21Z)-tetracosapentaenoyl-CoA [cytosol]
   Genes: ABCD1

126. HMR_3025
   (9Z,12Z,15Z,18Z)-tetracosatetraenoyl-CoA [cytosol] → (9Z,12Z,15Z,18Z)-tetracosatetraenoyl-CoA [peroxisome]
   Genes: ABCD1

127. (reversible)
   (9Z,12Z,15Z,18Z)-tetracosatetraenoyl-CoA [peroxisome] → (9Z,12Z,15Z,18Z)-tetracosatetraenoyl-CoA [cytosol]
   Genes: ABCD1

128. HMR_3026
   L-carnitine [cytosol] → L-carnitine [peroxisome]
   Genes: SLC22A5

129. (reversible)
   L-carnitine [peroxisome] → L-carnitine [cytosol]
   Genes: SLC22A5

130. HMR_3848
   glycine [cytosol] → glycine [peroxisome]

131. (reversible)
   glycine [peroxisome] → glycine [cytosol]

132. HMR_3850
   sarcosine [cytosol] → sarcosine [peroxisome]

133. (reversible)
   sarcosine [peroxisome] → sarcosine [cytosol]

134. HMR 3867
   formaldehyde [cytosol] → formaldehyde [peroxisome]

135. (reversible)
   formaldehyde [peroxisome] → formaldehyde [cytosol]

136. HMR_3948
   isopentenyl-pPP [cytosol] → isopentenyl-pPP [peroxisome]

137. (reversible)
   isopentenyl-pPP [peroxisome] → isopentenyl-pPP [cytosol]

138. HMR_4393
   DHAP [cytosol] → DHAP [peroxisome]

139. (reversible)
   DHAP [peroxisome] → DHAP [cytosol]

140. HMR_4468
   serine [cytosol] → serine [peroxisome]

141. (reversible)
   serine [peroxisome] → serine [cytosol]

142. HMR_4469
   hydroxypyruvate [cytosol] → hydroxypyruvate [peroxisome]

143. (reversible)
   hydroxypyruvate [peroxisome] → hydroxypyruvate [cytosol]

144. HMR_4647
   xanthine [cytosol] → xanthine [peroxisome]

145. (reversible)
   xanthine [peroxisome] → xanthine [cytosol]

146. HMR 4790
   alanine [cytosol] → alanine [peroxisome]
   Genes: TP250

147. (reversible)
   alanine [peroxisome] → alanine [cytosol]
   Genes: TP250

148. HMR_4930
   H+ [cytosol] + pyruvate [cytosol] → H+ [peroxisome] + pyruvate [peroxisome]
   Genes: (SLC16A8) or (SLC16A6) or (SLC16A7) or (SLC16A3) or (SLC16A1) or (SLC16A4) or (SLC16A5)

149. (reversible)
   H+ [peroxisome] + pyruvate [peroxisome] → H+ [cytosol] + pyruvate [cytosol]
   Genes: (SLC16A8) or (SLC16A6) or (SLC16A7) or (SLC16A3) or (SLC16A1) or (SLC16A4) or (SLC16A5)

150. HMR_4945
   formyl-CoA [cytosol] → formyl-CoA [peroxisome]

151. (reversible)
   formyl-CoA [peroxisome] → formyl-CoA [cytosol]

152. HMR_4986
   taurine [cytosol] → taurine [peroxisome]

153. (reversible)
   taurine [peroxisome] → taurine [cytosol]

154. HMR_5452
   Na+ [cytosol] + taurine [cytosol] → Na+ [peroxisome] + taurine [peroxisome]
   Genes: SLC6A6

155. (reversible)
   Na+ [peroxisome] + taurine [peroxisome] → Na+ [cytosol] + taurine [cytosol]
   Genes: SLC6A6

156. HMR_5362
   propanoyl-CoA [cytosol] → propanoyl-CoA [peroxisome]

157. (reversible)
   propanoyl-CoA [peroxisome] → propanoyl-CoA [cytosol]

158. HMR_5414
   sn-glycerol-3-phosphate [cytosol] → sn-glycerol-3-phosphate [peroxisome]

159. (reversible)
   sn-glycerol-3-phosphate [peroxisome] → sn-glycerol-3-phosphate [cytosol]

160. HMR_6928
   spermine [cytosol] → spermine [peroxisome]

161. (reversible)
   spermine [peroxisome] → spermine [cytosol]

162. HMR_6937
   spermidine [cytosol] → spermidine [peroxisome]

163. (reversible)
   spermidine [peroxisome] → spermidine [cytosol]

164. HMR_6987
   succinate [cytosol] → succinate [peroxisome]

165. (reversible)
   succinate [peroxisome] → succinate [cytosol]

166. HMR_7590
   acylglycerone-phosphate [cytosol] → acylglycerone-phosphate [peroxisome]

167. (reversible)
   acylglycerone-phosphate [peroxisome] → acylglycerone-phosphate [cytosol]

168. HMR_7596
   alkyl-glycerone-3-phosphate [cytosol] → alkyl-glycerone-3-phosphate [peroxisome]

169. (reversible)
   alkyl-glycerone-3-phosphate [peroxisome] → alkyl-glycerone-3-phosphate [cytosol]

170. HMR_7640
   D-aspartate [cytosol] → D-aspartate [peroxisome]

171. (reversible)
   D-aspartate [peroxisome] → D-aspartate [cytosol]

172. HMR_7707
   glyoxalate [cytosol] → glyoxalate [peroxisome]

173. (reversible)
   glyoxalate [peroxisome] → glyoxalate [cytosol]

174. HMR_8020
   1-piperideine-6-carboxylate [cytosol] → 1-piperideine-6-carboxylate [peroxisome]

175. (reversible)
   1-piperideine-6-carboxylate [peroxisome] → 1-piperideine-6-carboxylate [cytosol]

176. HMR_8359
   acetaldehyde [cytosol] → acetaldehyde [peroxisome]

177. (reversible)
   acetaldehyde [peroxisome] → acetaldehyde [cytosol]

178. HMR_8414
   O2- [cytosol] → O2- [peroxisome]

179. (reversible)
   O2- [peroxisome] → O2- [cytosol]

180. HMR_8422
   1-alkyldihydroxyacetone-phosphate [cytosol] → 1-alkyldihydroxyacetone-phosphate [peroxisome]

181. (reversible)
   1-alkyldihydroxyacetone-phosphate [peroxisome] → 1-alkyldihydroxyacetone-phosphate [cytosol]

182. HMR_8756
   ethanol [cytosol] → ethanol [peroxisome]

183. (reversible)
   ethanol [peroxisome] → ethanol [cytosol]

184. HMR 9179
   D-ornithine [cytosol] → D-ornithine [peroxisome]

185. (reversible)
   D-ornithine [peroxisome] → D-ornithine [cytosol]

186. HMR_9181
   D-arginine [cytosol] → D-arginine [peroxisome]

187. (reversible)
   D-arginine [peroxisome] → D-arginine [cytosol]

188. HMR_9679
   acetate [peroxisome] → acetate [cytosol]

189. (reversible)
   acetate [cytosol] → acetate [peroxisome]

190. Oxaloacetate transport, glycosomal
   OAA [peroxisome] → OAA [cytosol]

191. (reversible)
   OAA [cytosol] → OAA [peroxisome]

Genes: HIF1A, ABCD1, SLC16A1, SLC22A5, SLC25A17, TP250, SLC16A8, SLC16A6, SLC16A7, SLC16A3, SLC16A4, SLC16A5, SLC6A6, SLC36A1